One subsystem of Pseudomonas_aeruginosa_PAO1_SEED_model (cdanielmachado/carveme_paper), a genome-scale metabolic model of Pseudomonas aeruginosa PAO1: 3 reactions and 9 genes.
The model file names no subsystems; reactions are grouped by the subsystem or pathway that their identifiers have in BiGG, VMH, KEGG or MetaCyc, so a group may be only a fragment of its pathway.

reaction | equation | compartment | EC | gene rule | PMID
4-Methylcatechol:oxygen 1,2-oxidoreductase(decyclizing) | O2 + 4-Methylcatechol <-> 2 H+ + 3-Methyl-cis,cis-muconate | cytosol_0 | 1.13.11.1 | catA [NP_251197.1] or catA [PA2507] | -
(3S)-3-Hydroxyacyl-CoA:NAD+ oxidoreductase | NAD + (Hydroxymethylphenyl)succinyl-CoA <-> NADH + H+ + Benzoylsuccinyl-CoA | cytosol_0 | 1.1.1.35 | PA5188 [NP_253875.1] or PA1628 or PA1628 [NP_250319.1] or PA2554 or PA3590 [NP_252280.1] or faoA [PA3014] or PA5188 or cdhA [PA5386] or PA1737 or PA1737 [NP_250428.1] | -
4-Carboxymethyl-4-methylbut-2-en-1,4-olide methylmutase | 4-Methylmuconolactone <-> 3-Methylmuconolactone | cytosol_0 | 5.4.99.14 | purE [NP_254113.1] | -

Subsystem: Toluene degradation